Fatty acid metabolism - Chryseobacterium oryzae
KEGG pathway corz01212
Organism: Chryseobacterium oryzae (Prokaryotes > Bacteria > Bacteroidota > Chryseobacterium)
The steps and any description are KEGG's general ones. This genome's genes are matched to them by orthology.
Class: Pathway map

[Fatty acid biosynthesis, elongation (module M00083, complete in this genome)]
Step 1: Acetyl-[acyl-carrier protein] + Malonyl-[acyl-carrier protein] => Acetoacetyl-[acp]. Acetyl-[acyl-carrier protein] + Malonyl-[acyl-carrier protein] <=> Acetoacetyl-[acp] + CO2 + Acyl-carrier protein (R04355, EC 2.3.1.179, 2.3.1.41). Catalysed by 3-oxoacyl-[acyl-carrier-protein] synthase I: MTP08_12850; 3-oxoacyl-[acyl-carrier-protein] synthase II: fabF (MTP08_11600), MTP08_13085, fabF (MTP08_13635).
Step 2: Acetoacetyl-[acp] => (3R)-3-Hydroxybutanoyl-[acyl-carrier protein]. (3R)-3-Hydroxybutanoyl-[acyl-carrier protein] + NADP+ <=> Acetoacetyl-[acp] + NADPH + H+ (R04533, EC 1.1.1.100). Catalysed by 3-oxoacyl-[acyl-carrier protein] reductase: fabG (MTP08_12845), fabG (MTP08_14240).
Step 3: (3R)-3-Hydroxybutanoyl-[acyl-carrier protein] => But-2-enoyl-[acyl-carrier protein]. (3R)-3-Hydroxybutanoyl-[acyl-carrier protein] <=> But-2-enoyl-[acyl-carrier protein] + H2O (R04428, EC 4.2.1.59). Catalysed by 3-hydroxyacyl-[acyl-carrier-protein] dehydratase: MTP08_13055; UDP-3-O-[3-hydroxymyristoyl] N-acetylglucosamine deacetylase / 3-hydroxyacyl-[acyl-carrier-protein] dehydratase: MTP08_02835.
Step 4: But-2-enoyl-[acyl-carrier protein] => Butyryl-[acp]. Butyryl-[acp] + NAD+ <=> But-2-enoyl-[acyl-carrier protein] + NADH + H+ (R04429, EC 1.3.1.9). Catalysed by enoyl-[acyl-carrier protein] reductase I: MTP08_06670; enoyl-[acyl-carrier protein] reductase II: MTP08_09375. Alternatively: Butyryl-[acp] + NADP+ <=> But-2-enoyl-[acyl-carrier protein] + NADPH + H+ (R04430, EC 1.3.1.10). Catalysed by enoyl-[acyl-carrier protein] reductase I: MTP08_06670.
Step 5: Butyryl-[acp] + Malonyl-[acyl-carrier protein] => 3-Oxohexanoyl-[acp]. Butyryl-[acp] + Malonyl-[acyl-carrier protein] <=> 3-Oxohexanoyl-[acp] + CO2 + Acyl-carrier protein (R04952, EC 2.3.1.179, 2.3.1.41). Catalysed by 3-oxoacyl-[acyl-carrier-protein] synthase I: MTP08_12850; 3-oxoacyl-[acyl-carrier-protein] synthase II: fabF, MTP08_13085.
Step 6: 3-Oxohexanoyl-[acp] => (3R)-3-Hydroxyhexanoyl-[acyl-carrier protein]. (3R)-3-Hydroxyhexanoyl-[acyl-carrier protein] + NADP+ <=> 3-Oxohexanoyl-[acp] + NADPH + H+ (R04953, EC 1.1.1.100). Catalysed by 3-oxoacyl-[acyl-carrier protein] reductase: fabG.
Step 7: (3R)-3-Hydroxyhexanoyl-[acyl-carrier protein] => trans-Hex-2-enoyl-[acp]. (3R)-3-Hydroxyhexanoyl-[acyl-carrier protein] <=> trans-Hex-2-enoyl-[acp] + H2O (R04954, EC 4.2.1.59). Catalysed by 3-hydroxyacyl-[acyl-carrier-protein] dehydratase: MTP08_13055; UDP-3-O-[3-hydroxymyristoyl] N-acetylglucosamine deacetylase / 3-hydroxyacyl-[acyl-carrier-protein] dehydratase: MTP08_02835.
Step 8: trans-Hex-2-enoyl-[acp] => Hexanoyl-[acp]. Hexanoyl-[acp] + NAD+ <=> trans-Hex-2-enoyl-[acp] + NADH + H+ (R04955, EC 1.3.1.9). Catalysed by enoyl-[acyl-carrier protein] reductase I: MTP08_06670; enoyl-[acyl-carrier protein] reductase II: MTP08_09375. Alternatively: Hexanoyl-[acp] + NADP+ <=> trans-Hex-2-enoyl-[acp] + NADPH + H+ (R04956, EC 1.3.1.10). Catalysed by enoyl-[acyl-carrier protein] reductase I: MTP08_06670.
Step 9: Hexanoyl-[acp] + Malonyl-[acyl-carrier protein] => 3-Oxooctanoyl-[acp]. Hexanoyl-[acp] + Malonyl-[acyl-carrier protein] <=> 3-Oxooctanoyl-[acp] + CO2 + Acyl-carrier protein (R04957, EC 2.3.1.179, 2.3.1.41). Catalysed by 3-oxoacyl-[acyl-carrier-protein] synthase I: MTP08_12850; 3-oxoacyl-[acyl-carrier-protein] synthase II: fabF, MTP08_13085.
Step 10: 3-Oxooctanoyl-[acp] => (3R)-3-Hydroxyoctanoyl-[acyl-carrier protein]. (3R)-3-Hydroxyoctanoyl-[acyl-carrier protein] + NADP+ <=> 3-Oxooctanoyl-[acp] + NADPH + H+ (R04536, EC 1.1.1.100). Catalysed by 3-oxoacyl-[acyl-carrier protein] reductase: fabG.
Step 11: (3R)-3-Hydroxyoctanoyl-[acyl-carrier protein] => trans-Oct-2-enoyl-[acp]. (3R)-3-Hydroxyoctanoyl-[acyl-carrier protein] <=> trans-Oct-2-enoyl-[acp] + H2O (R04537, EC 4.2.1.59). Catalysed by 3-hydroxyacyl-[acyl-carrier-protein] dehydratase: MTP08_13055; UDP-3-O-[3-hydroxymyristoyl] N-acetylglucosamine deacetylase / 3-hydroxyacyl-[acyl-carrier-protein] dehydratase: MTP08_02835.
Step 12: trans-Oct-2-enoyl-[acp] => Octanoyl-[acp]. Octanoyl-[acp] + NAD+ <=> trans-Oct-2-enoyl-[acp] + NADH + H+ (R04958, EC 1.3.1.9). Catalysed by enoyl-[acyl-carrier protein] reductase I: MTP08_06670; enoyl-[acyl-carrier protein] reductase II: MTP08_09375. Alternatively: Octanoyl-[acp] + NADP+ <=> trans-Oct-2-enoyl-[acp] + NADPH + H+ (R04959, EC 1.3.1.10). Catalysed by enoyl-[acyl-carrier protein] reductase I: MTP08_06670.
Step 13: Octanoyl-[acp] + Malonyl-[acyl-carrier protein] => 3-Oxodecanoyl-[acp]. Octanoyl-[acp] + Malonyl-[acyl-carrier protein] <=> 3-Oxodecanoyl-[acp] + CO2 + Acyl-carrier protein (R04960, EC 2.3.1.179, 2.3.1.41). Catalysed by 3-oxoacyl-[acyl-carrier-protein] synthase I: MTP08_12850; 3-oxoacyl-[acyl-carrier-protein] synthase II: fabF, MTP08_13085.
Step 14: 3-Oxodecanoyl-[acp] => (3R)-3-Hydroxydecanoyl-[acyl-carrier protein]. (3R)-3-Hydroxydecanoyl-[acyl-carrier protein] + NADP+ <=> 3-Oxodecanoyl-[acp] + NADPH (R04534, EC 1.1.1.100). Catalysed by 3-oxoacyl-[acyl-carrier protein] reductase: fabG.
Step 15: (3R)-3-Hydroxydecanoyl-[acyl-carrier protein] => trans-Dec-2-enoyl-[acp]. (3R)-3-Hydroxydecanoyl-[acyl-carrier protein] <=> trans-Dec-2-enoyl-[acp] + H2O (R04535, EC 4.2.1.59). Catalysed by 3-hydroxyacyl-[acyl-carrier-protein] dehydratase: MTP08_13055; UDP-3-O-[3-hydroxymyristoyl] N-acetylglucosamine deacetylase / 3-hydroxyacyl-[acyl-carrier-protein] dehydratase: MTP08_02835.
Step 16: trans-Dec-2-enoyl-[acp] => Decanoyl-[acp]. Decanoyl-[acp] + NAD+ <=> trans-Dec-2-enoyl-[acp] + NADH + H+ (R04961, EC 1.3.1.9). Catalysed by enoyl-[acyl-carrier protein] reductase I: MTP08_06670; enoyl-[acyl-carrier protein] reductase II: MTP08_09375. Alternatively: Decanoyl-[acp] + NADP+ <=> trans-Dec-2-enoyl-[acp] + NADPH + H+ (R04962, EC 1.3.1.10). Catalysed by enoyl-[acyl-carrier protein] reductase I: MTP08_06670.
Step 17: Decanoyl-[acp] + Malonyl-[acyl-carrier protein] => 3-Oxododecanoyl-[acp]. Decanoyl-[acp] + Malonyl-[acyl-carrier protein] <=> 3-Oxododecanoyl-[acp] + CO2 + Acyl-carrier protein (R04963, EC 2.3.1.179, 2.3.1.41). Catalysed by 3-oxoacyl-[acyl-carrier-protein] synthase I: MTP08_12850; 3-oxoacyl-[acyl-carrier-protein] synthase II: fabF, MTP08_13085.
Step 18: 3-Oxododecanoyl-[acp] => (3R)-3-Hydroxydodecanoyl-[acyl-carrier protein]. (3R)-3-Hydroxydodecanoyl-[acyl-carrier protein] + NADP+ <=> 3-Oxododecanoyl-[acp] + NADPH + H+ (R04964, EC 1.1.1.100). Catalysed by 3-oxoacyl-[acyl-carrier protein] reductase: fabG.
Step 19: (3R)-3-Hydroxydodecanoyl-[acyl-carrier protein] => trans-Dodec-2-enoyl-[acp]. (3R)-3-Hydroxydodecanoyl-[acyl-carrier protein] <=> trans-Dodec-2-enoyl-[acp] + H2O (R04965, EC 4.2.1.59). Catalysed by 3-hydroxyacyl-[acyl-carrier-protein] dehydratase: MTP08_13055; UDP-3-O-[3-hydroxymyristoyl] N-acetylglucosamine deacetylase / 3-hydroxyacyl-[acyl-carrier-protein] dehydratase: MTP08_02835.
Step 20: trans-Dodec-2-enoyl-[acp] => Dodecanoyl-[acyl-carrier protein]. Dodecanoyl-[acyl-carrier protein] + NAD+ <=> trans-Dodec-2-enoyl-[acp] + NADH + H+ (R04724, EC 1.3.1.9). Catalysed by enoyl-[acyl-carrier protein] reductase I: MTP08_06670; enoyl-[acyl-carrier protein] reductase II: MTP08_09375. Alternatively: Dodecanoyl-[acyl-carrier protein] + NADP+ <=> trans-Dodec-2-enoyl-[acp] + NADPH + H+ (R04725, EC 1.3.1.10). Catalysed by enoyl-[acyl-carrier protein] reductase I: MTP08_06670.
Step 21: Dodecanoyl-[acyl-carrier protein] + Malonyl-[acyl-carrier protein] => 3-Oxotetradecanoyl-[acp]. Dodecanoyl-[acyl-carrier protein] + Malonyl-[acyl-carrier protein] <=> 3-Oxotetradecanoyl-[acp] + CO2 + Acyl-carrier protein (R04726, EC 2.3.1.179, 2.3.1.41). Catalysed by 3-oxoacyl-[acyl-carrier-protein] synthase I: MTP08_12850; 3-oxoacyl-[acyl-carrier-protein] synthase II: fabF, MTP08_13085.
Step 22: 3-Oxotetradecanoyl-[acp] => (3R)-3-Hydroxytetradecanoyl-[acyl-carrier protein]. (3R)-3-Hydroxytetradecanoyl-[acyl-carrier protein] + NADP+ <=> 3-Oxotetradecanoyl-[acp] + NADPH + H+ (R04566, EC 1.1.1.100). Catalysed by 3-oxoacyl-[acyl-carrier protein] reductase: fabG.
Step 23: (3R)-3-Hydroxytetradecanoyl-[acyl-carrier protein] => trans-Tetradec-2-enoyl-[acp]. (3R)-3-Hydroxytetradecanoyl-[acyl-carrier protein] <=> trans-Tetradec-2-enoyl-[acp] + H2O (R04568, EC 4.2.1.59). Catalysed by 3-hydroxyacyl-[acyl-carrier-protein] dehydratase: MTP08_13055; UDP-3-O-[3-hydroxymyristoyl] N-acetylglucosamine deacetylase / 3-hydroxyacyl-[acyl-carrier-protein] dehydratase: MTP08_02835.
Step 24: trans-Tetradec-2-enoyl-[acp] => Tetradecanoyl-[acp]. Tetradecanoyl-[acp] + NAD+ <=> trans-Tetradec-2-enoyl-[acp] + NADH + H+ (R04966, EC 1.3.1.9). Catalysed by enoyl-[acyl-carrier protein] reductase I: MTP08_06670; enoyl-[acyl-carrier protein] reductase II: MTP08_09375. Alternatively: Tetradecanoyl-[acp] + NADP+ <=> trans-Tetradec-2-enoyl-[acp] + NADPH + H+ (R04967, EC 1.3.1.10). Catalysed by enoyl-[acyl-carrier protein] reductase I: MTP08_06670.
Step 25: Tetradecanoyl-[acp] + Malonyl-[acyl-carrier protein] => 3-Oxohexadecanoyl-[acp]. Tetradecanoyl-[acp] + Malonyl-[acyl-carrier protein] <=> 3-Oxohexadecanoyl-[acp] + CO2 + Acyl-carrier protein (R04968, EC 2.3.1.179, 2.3.1.41). Catalysed by 3-oxoacyl-[acyl-carrier-protein] synthase I: MTP08_12850; 3-oxoacyl-[acyl-carrier-protein] synthase II: fabF, MTP08_13085.
Step 26: 3-Oxohexadecanoyl-[acp] => (3R)-3-Hydroxypalmitoyl-[acyl-carrier protein]. (3R)-3-Hydroxypalmitoyl-[acyl-carrier protein] + NADP+ <=> 3-Oxohexadecanoyl-[acp] + NADPH + H+ (R04543, EC 1.1.1.100). Catalysed by 3-oxoacyl-[acyl-carrier protein] reductase: fabG.
Step 27: (3R)-3-Hydroxypalmitoyl-[acyl-carrier protein] => trans-Hexadec-2-enoyl-[acp]. (3R)-3-Hydroxypalmitoyl-[acyl-carrier protein] <=> trans-Hexadec-2-enoyl-[acp] + H2O (R04544, EC 4.2.1.59). Catalysed by 3-hydroxyacyl-[acyl-carrier-protein] dehydratase: MTP08_13055; UDP-3-O-[3-hydroxymyristoyl] N-acetylglucosamine deacetylase / 3-hydroxyacyl-[acyl-carrier-protein] dehydratase: MTP08_02835.
Step 28: trans-Hexadec-2-enoyl-[acp] => Hexadecanoyl-[acp]. Hexadecanoyl-[acp] + NAD+ <=> trans-Hexadec-2-enoyl-[acp] + NADH + H+ (R04969, EC 1.3.1.9). Catalysed by enoyl-[acyl-carrier protein] reductase I: MTP08_06670; enoyl-[acyl-carrier protein] reductase II: MTP08_09375. Alternatively: Hexadecanoyl-[acp] + NADP+ <=> trans-Hexadec-2-enoyl-[acp] + NADPH + H+ (R04970, EC 1.3.1.10). Catalysed by enoyl-[acyl-carrier protein] reductase I: MTP08_06670.

[Fatty acid biosynthesis, initiation (module M00082, complete in this genome)]
Step 1: Acetyl-CoA => Malonyl-CoA. ATP + Acetyl-CoA + HCO3- <=> ADP + Orthophosphate + Malonyl-CoA (R00742, EC 6.4.1.2). Catalysed by acetyl-CoA carboxylase, biotin carboxylase subunit: accC (MTP08_01530); acetyl-CoA carboxylase carboxyl transferase subunit alpha: MTP08_01605; acetyl-CoA carboxylase carboxyl transferase subunit beta: accD (MTP08_14125); acetyl-CoA carboxylase biotin carboxyl carrier protein: accB (MTP08_01525).
Step 2: Malonyl-CoA => Malonyl-[acyl-carrier protein]. Malonyl-CoA + Acyl-carrier protein <=> CoA + Malonyl-[acyl-carrier protein] (R01626, EC 2.3.1.39). Catalysed by [acyl-carrier-protein] S-malonyltransferase: fabD (MTP08_00940).
Step 3: From the substrate of step 1: Acetyl-CoA => Acetyl-[acyl-carrier protein]. Reaction R01624. No gene is listed for this step.
Step 4: Acetyl-[acyl-carrier protein] + Malonyl-[acyl-carrier protein] => Acetoacetyl-[acp]. Reaction R04355 (MTP08_12850, fabF, MTP08_13085), as in step 1 of module M00083.
Alternative to steps 3-4: Acetyl-CoA + Malonyl-[acyl-carrier protein] => Acetoacetyl-[acp]. Acetyl-CoA + Malonyl-[acyl-carrier protein] <=> Acetoacetyl-[acp] + CoA + CO2 (R10707, EC 2.3.1.180). Catalysed by 3-oxoacyl-[acyl-carrier-protein] synthase III: MTP08_01620, MTP08_02885, MTP08_08660, MTP08_11355.

[Further reactions]
(S)-3-Hydroxyhexadecanoyl-CoA <=> 3-Oxopalmitoyl-CoA. (S)-3-Hydroxyhexadecanoyl-CoA + NAD+ <=> 3-Oxopalmitoyl-CoA + NADH + H+ (R04737, EC 1.1.1.35). Catalysed by 3-hydroxyacyl-CoA dehydrogenase: MTP08_07555.
3-Oxopalmitoyl-CoA <=> Tetradecanoyl-CoA + Acetyl-CoA. Tetradecanoyl-CoA + Acetyl-CoA <=> CoA + 3-Oxopalmitoyl-CoA (R03991, EC 2.3.1.16). Catalysed by acetyl-CoA acyltransferase: MTP08_07565.
(S)-3-Hydroxytetradecanoyl-CoA <=> 3-Oxotetradecanoyl-CoA. (S)-3-Hydroxytetradecanoyl-CoA + NAD+ <=> 3-Oxotetradecanoyl-CoA + NADH (R04739, EC 1.1.1.35). Catalysed by 3-hydroxyacyl-CoA dehydrogenase: MTP08_07555.
3-Oxotetradecanoyl-CoA <=> Lauroyl-CoA + Acetyl-CoA. Lauroyl-CoA + Acetyl-CoA <=> CoA + 3-Oxotetradecanoyl-CoA (R03858, EC 2.3.1.16). Catalysed by acetyl-CoA acyltransferase: MTP08_07565.
(S)-3-Hydroxydodecanoyl-CoA <=> 3-Oxododecanoyl-CoA. (S)-3-Hydroxydodecanoyl-CoA + NAD+ <=> 3-Oxododecanoyl-CoA + NADH + H+ (R04741, EC 1.1.1.35). Catalysed by 3-hydroxyacyl-CoA dehydrogenase: MTP08_07555.
3-Oxododecanoyl-CoA <=> Decanoyl-CoA + Acetyl-CoA. Decanoyl-CoA + Acetyl-CoA <=> CoA + 3-Oxododecanoyl-CoA (R04742, EC 2.3.1.16). Catalysed by acetyl-CoA acyltransferase: MTP08_07565.
(S)-Hydroxydecanoyl-CoA <=> 3-Oxodecanoyl-CoA. (S)-Hydroxydecanoyl-CoA + NAD+ <=> 3-Oxodecanoyl-CoA + NADH + H+ (R04743, EC 1.1.1.35). Catalysed by 3-hydroxyacyl-CoA dehydrogenase: MTP08_07555.
3-Oxodecanoyl-CoA <=> Octanoyl-CoA + Acetyl-CoA. Octanoyl-CoA + Acetyl-CoA <=> CoA + 3-Oxodecanoyl-CoA (R03778, EC 2.3.1.16). Catalysed by acetyl-CoA acyltransferase: MTP08_07565.
(S)-3-Hydroxyoctanoyl-CoA <=> 3-Oxooctanoyl-CoA. (S)-3-Hydroxyoctanoyl-CoA + NAD+ <=> 3-Oxooctanoyl-CoA + NADH + H+ (R04745, EC 1.1.1.35). Catalysed by 3-hydroxyacyl-CoA dehydrogenase: MTP08_07555.
3-Oxooctanoyl-CoA <=> Hexanoyl-CoA + Acetyl-CoA. Hexanoyl-CoA + Acetyl-CoA <=> CoA + 3-Oxooctanoyl-CoA (R04747, EC 2.3.1.16). Catalysed by acetyl-CoA acyltransferase: MTP08_07565.
(S)-Hydroxyhexanoyl-CoA <=> 3-Oxohexanoyl-CoA. (S)-Hydroxyhexanoyl-CoA + NAD+ <=> 3-Oxohexanoyl-CoA + NADH + H+ (R04748, EC 1.1.1.35). Catalysed by 3-hydroxyacyl-CoA dehydrogenase: MTP08_07555.
3-Oxohexanoyl-CoA <=> Butanoyl-CoA + Acetyl-CoA. Acetyl-CoA + Butanoyl-CoA <=> CoA + 3-Oxohexanoyl-CoA (R01177, EC 2.3.1.16, 2.3.1.9). Catalysed by acetyl-CoA C-acetyltransferase: MTP08_05675; acetyl-CoA acyltransferase: MTP08_07565.
(S)-3-Hydroxybutanoyl-CoA <=> Acetoacetyl-CoA. (S)-3-Hydroxybutanoyl-CoA + NAD+ <=> Acetoacetyl-CoA + NADH + H+ (R01975, EC 1.1.1.35). Catalysed by 3-hydroxyacyl-CoA dehydrogenase: MTP08_07555.
Acetoacetyl-CoA <=> Acetyl-CoA. 2 Acetyl-CoA <=> CoA + Acetoacetyl-CoA (R00238, EC 2.3.1.16, 2.3.1.9). Catalysed by acetyl-CoA C-acetyltransferase: MTP08_05675; acetyl-CoA acyltransferase: MTP08_07565.
Hexadecanoic acid => Palmitoyl-CoA. ATP + Hexadecanoic acid + CoA <=> AMP + Palmitoyl-CoA + Diphosphate (R01280, EC 6.2.1.3). Catalysed by long-chain-fatty-acid---CoA ligase: MTP08_03720, MTP08_09340.
Hexadecanoyl-[acp] => 3-Oxostearoyl-[acp]. Hexadecanoyl-[acp] + Malonyl-[acyl-carrier protein] <=> 3-Oxostearoyl-[acp] + Acyl-carrier protein + CO2 (R07762, EC 2.3.1.179, 2.3.1.41). Catalysed by 3-oxoacyl-[acyl-carrier-protein] synthase I: MTP08_12850; 3-oxoacyl-[acyl-carrier-protein] synthase II: fabF, MTP08_13085.
3-Oxostearoyl-[acp] => (3R)-3-Hydroxyoctadecanoyl-[acyl-carrier protein]. 3-Oxostearoyl-[acp] + NADPH + H+ <=> (3R)-3-Hydroxyoctadecanoyl-[acyl-carrier protein] + NADP+ (R07763, EC 1.1.1.100). Catalysed by 3-oxoacyl-[acyl-carrier protein] reductase: fabG.
(3R)-3-Hydroxyoctadecanoyl-[acyl-carrier protein] => (2E)-Octadecenoyl-[acp]. (3R)-3-Hydroxyoctadecanoyl-[acyl-carrier protein] <=> (2E)-Octadecenoyl-[acp] + H2O (R07764, EC 2.3.1.-, 4.2.1.-). Catalysed by 3-hydroxyacyl-[acyl-carrier-protein] dehydratase: MTP08_13055.
(2E)-Octadecenoyl-[acp] => Octadecanoyl-[acyl-carrier protein]. (2E)-Octadecenoyl-[acp] + NADH + H+ <=> Octadecanoyl-[acyl-carrier protein] + NAD+ (R07765, EC 1.3.1.9). Catalysed by enoyl-[acyl-carrier protein] reductase I: MTP08_06670; enoyl-[acyl-carrier protein] reductase II: MTP08_09375.
Links Octadecanoyl-[acyl-carrier protein] and Oleoyl-[acyl-carrier protein]. Octadecanoyl-[acyl-carrier protein] + 2 Reduced ferredoxin + Oxygen + 2 H+ <=> Oleoyl-[acyl-carrier protein] + 2 Oxidized ferredoxin + 2 H2O (R03370, EC 1.14.19.2). Catalysed by acyl-[acyl-carrier protein] desaturase: MTP08_06640.

[Modules complete in this genome]
beta-Oxidation, acyl-CoA synthesis (M00086)
Fatty acid biosynthesis, initiation (M00082)
Fatty acid biosynthesis, elongation (M00083)
